Pyrimidine metabolism in Cutibacterium avidum 44067
Subsystem of 1170318.3 (emmamglass/PATHGENN), a genome-scale metabolic model of Cutibacterium avidum 44067. It holds 66 reactions and 53 genes.
The model file names no subsystems; reactions are grouped by the subsystem or pathway that their identifiers have in BiGG, VMH, KEGG or MetaCyc, so a group may be only a fragment of its pathway.
Identifiers like sfa:Sfla_2548 are KEGG genes, often of other species, which seem to stand in for this genome's matching genes.

1. 5-Methylcytosine aminohydrolase, EC 3.5.4.1
   5-Methylcytosine + H2O + H+ <=> Thymine + NH3  (cytosol)
   Genes: sfa:Sfla_2548

2. Thymidine:Phosphate Deoxy-Alpha-D-Ribosyltransferase, EC 2.4.2.2, 2.4.2.4
   Phosphate + Thymidine <=> deoxyribose-1-phosphate + Thymine  (cytosol)
   Genes: pra:PALO_04235

3. deoxyuridine:orthophosphate 2-deoxy-D-ribosyltransferase, EC 2.4.2.1, 2.4.2.23, 2.4.2.3
   Phosphate + Deoxyuridine <=> Uracil + deoxyribose-1-phosphate  (cytosol)
   Genes: pra:PALO_02355 or pra:PALO_04235

4. UMP diphosphorylase, EC 2.4.2.9
   Uracil + PRPP => PPi + H+ + UMP  (cytosol)
   Genes: pra:PALO_06075 or pra:PALO_11375

5. Ump Kinase, EC 2.7.4.14, 2.7.4.22, 2.7.4.4
   ATP + H+ + UMP <=> ADP + UDP  (cytosol)
   Genes: pra:PALO_04915 or pra:PALO_03390

6. Rxnqt-4150, EC 3.1.3.5
   H2O + UMP => Phosphate + Uridine  (cytosol)
   Genes: bana:BARAN1_0251 or muz:H4N58_00310 or bln:Blon_2163 or orm:HTY61_18995 or pra:PALO_00590

7. Cytidine Deaminase, EC 3.5.4.5
   H2O + H+ + Cytidine <=> NH3 + Uridine  (cytosol)
   Genes: pra:PALO_02310 or dau:Daud_2046

8. ITP:uridine 5'-phosphotransferase, EC 2.7.1.48
   ITP + Uridine <=> H+ + IDP + UMP  (cytosol)
   Genes: pra:PALO_02340 or bfa:Bfae_21220

9. ITP:cytidine 5'-phosphotransferase, EC 2.7.1.48
   ITP + Cytidine <=> CMP + H+ + IDP  (cytosol)
   Genes: pra:PALO_02340 or bfa:Bfae_21220

10. dUTP:uridine 5'-phosphotransferase, EC 2.7.1.48
   Uridine + dUTP <=> H+ + UMP + dUDP  (cytosol)
   Genes: pra:PALO_02340 or bfa:Bfae_21220

11. dGTP:uridine 5'-phosphotransferase, EC 2.7.1.48
   dGTP + Uridine <=> H+ + UMP + dGDP  (cytosol)
   Genes: pra:PALO_02340 or bfa:Bfae_21220

12. GTP:uridine 5'-phosphotransferase, EC 2.7.1.48
   GTP + Uridine <=> GDP + H+ + UMP  (cytosol)
   Genes: pra:PALO_02340 or bfa:Bfae_21220

13. UTP:uridine 5'-phosphotransferase, EC 2.7.1.48
   UTP + Uridine <=> UDP + H+ + UMP  (cytosol)
   Genes: pra:PALO_02340 or bfa:Bfae_21220

14. dCTP:uridine 5'-phosphotransferase, EC 2.7.1.48
   Uridine + dCTP <=> H+ + UMP + dCDP  (cytosol)
   Genes: pra:PALO_02340 or bfa:Bfae_21220

15. dTTP:uridine 5'-phosphotransferase, EC 2.7.1.48
   Uridine + TTP <=> H+ + UMP + dTDP  (cytosol)
   Genes: pra:PALO_02340 or bfa:Bfae_21220

16. ATP:uridine 5'-phosphotransferase, EC 2.7.1.48
   ATP + Uridine <=> ADP + H+ + UMP  (cytosol)
   Genes: pra:PALO_02340 or bfa:Bfae_21220

17. dATP:uridine 5'-phosphotransferase, EC 2.7.1.48
   dATP + Uridine <=> H+ + UMP + dADP  (cytosol)
   Genes: pra:PALO_02340 or bfa:Bfae_21220

18. dATP:cytidine 5'-phosphotransferase, EC 2.7.1.48
   dATP + Cytidine <=> CMP + H+ + dADP  (cytosol)
   Genes: pra:PALO_02340 or bfa:Bfae_21220

19. Thymidylate Kinase, EC 2.7.4.12, 2.7.4.13, 2.7.4.9
   ATP + H+ + dTMP <=> dTDP + ADP  (cytosol)
   Genes: pra:PALO_09350 or fsy:FsymDg_4341 or stp:Strop_4023

20. Dtdp Phosphotransferase, EC 2.7.4.6
   ATP + dTDP <=> ADP + TTP  (cytosol)
   Genes: pra:PALO_06780

21. dTTP:cytidine 5'-phosphotransferase, EC 2.7.1.48
   TTP + Cytidine <=> CMP + H+ + dTDP  (cytosol)
   Genes: pra:PALO_02340 or bfa:Bfae_21220

22. 2'-Deoxycytidine diphosphate:oxidized-thioredoxin 2'-oxidoreductase, EC 1.17.4.1
   CDP + trdrd <=> dCDP + H2O + trdox  (cytosol)
   Genes: pra:PALO_05925 or mcj:MCON_1654 or pra:PALO_00505 or pra:PALO_00500

23. Cytidylate Kinase, EC 2.7.4.14, 2.7.4.25
   dCMP + ATP + H+ <=> ADP + dCDP  (cytosol)
   Genes: pra:PALO_04915

24. Dcdp Phosphotransferase, EC 2.7.4.6
   ATP + dCDP <=> dCTP + ADP  (cytosol)
   Genes: pra:PALO_06780

25. dCTP:cytidine 5'-phosphotransferase, EC 2.7.1.48
   dCTP + Cytidine <=> CMP + H+ + dCDP  (cytosol)
   Genes: pra:PALO_02340 or bfa:Bfae_21220

26. 2'-Deoxyuridine 5'-diphosphate:oxidized-thioredoxin, EC 1.17.4.1
   UDP + trdrd <=> dUDP + trdox + H2O  (cytosol)
   Genes: pra:PALO_05925 or mcj:MCON_1654 or pra:PALO_00505 or pra:PALO_00500

27. ATP:dUMP phosphotransferase, EC 2.7.4.4, 2.7.4.9
   ATP + H+ + dUMP <=> ADP + dUDP  (cytosol)
   Genes: pra:PALO_09350 or fsy:FsymDg_4341 or stp:Strop_4023

28. Dudp Phosphotransferase, EC 2.7.4.6
   ATP + dUDP <=> ADP + dUTP  (cytosol)
   Genes: pra:PALO_06780

29. Dutp Pyrophosphatase, EC 3.6.1.19, 3.6.1.23
   dUTP + H2O => dUMP + PPi + 2 H+  (cytosol)
   Genes: pra:PALO_08080 or pra:PALO_02580 or cst:CLOST_0588 or pra:PALO_05750

30. 5'-Nucleotidase (Dump), EC 3.1.3.5
   H2O + dUMP => Deoxyuridine + Phosphate  (cytosol)
   Genes: bana:BARAN1_0251 or muz:H4N58_00310 or bln:Blon_2163 or orm:HTY61_18995 or pra:PALO_00590

31. Deoxycytidine aminohydrolase, EC 3.5.4.14, 3.5.4.5
   H2O + H+ + Deoxycytidine <=> NH3 + Deoxyuridine  (cytosol)
   Genes: pra:PALO_02310 or dau:Daud_2046

32. ATP:deoxyuridine 5'-phosphotransferase, EC 2.7.1.21
   ATP + Deoxyuridine <=> ADP + H+ + dUMP  (cytosol)
   Genes: pra:PALO_05775

33. 5,10-Methylenetetrahydrofolate:dUMP C-methyltransferase, EC 2.1.1.45
   5-10-Methylenetetrahydrofolate + dUMP => dTMP + Dihydrofolate  (cytosol)
   Genes: pra:PALO_02585

34. 5'-nucleotidase (dTMP), EC 3.1.3.35, 3.1.3.5
   dTMP + H2O => Thymidine + Phosphate  (cytosol)
   Genes: bana:BARAN1_0251 or muz:H4N58_00310 or bln:Blon_2163 or orm:HTY61_18995 or pra:PALO_00590

35. ATP:thymidine 5'-phosphotransferase, EC 2.7.1.21
   Thymidine + ATP <=> dTMP + ADP + H+  (cytosol)
   Genes: pra:PALO_05775

36. Dcmp Aminohydrolase, EC 3.5.4.12
   H2O + H+ + dCMP <=> NH3 + dUMP  (cytosol)
   Genes: pra:PALO_01235

37. dUTP:cytidine 5'-phosphotransferase, EC 2.7.1.48
   dUTP + Cytidine <=> CMP + H+ + dUDP  (cytosol)
   Genes: pra:PALO_02340 or bfa:Bfae_21220

38. Thioredoxin Reductase (Nadph), EC 1.6.4.5, 1.8.1.9
   NADPH + H+ + trdox <=> NADP + trdrd  (cytosol)
   Genes: rha:RHA1_ro11234 or tac:Ta0984 or sync:CB0101_05815 or nad:NCTC11293_04798 or tfa:BW733_11380 or pra:PALO_10745

39. dGTP:cytidine 5'-phosphotransferase, EC 2.7.1.48
   dGTP + Cytidine <=> CMP + H+ + dGDP  (cytosol)
   Genes: pra:PALO_02340 or bfa:Bfae_21220

40. Cytosine aminohydrolase, EC 3.5.4.1
   Cytosine + H2O + H+ => Uracil + NH3  (cytosol)
   Genes: sfa:Sfla_2548

41. 3-Hydroxypropionate:Nadp+ Oxidoreductase, EC 1.1.1.-, 1.1.1.298
   NADP + Hydracrylic acid <=> NADPH + 3-Oxopropanoate + H+  (cytosol)
   Genes: gba:J421_2815 or ada:A5CPEGH6_14920

42. 2',3'-Cyclic UMP 3'-nucleotidohydrolase, EC 3.1.4.16
   2',3'-Cyclic UMP + H2O <=> 3'-UMP + H+  (cytosol)
   Genes: pra:PALO_01650

43. 3'-nucleotidase (3'-UMP), EC 3.1.3.6
   H2O + 3'-UMP => Uridine + Phosphate  (cytosol)
   Genes: pra:PALO_01650

44. 2',3'-Cyclic CMP 3'-nucleotidohydrolase, EC 3.1.4.16
   2',3'-Cyclic CMP + H2O <=> 3'-CMP + H+  (cytosol)
   Genes: pra:PALO_01650

45. 3'-nucleotidase (3'-cMP), EC 3.1.3.6
   H2O + 3'-CMP => Cytidine + Phosphate  (cytosol)
   Genes: pra:PALO_01650

46. UTP:cytidine 5'-phosphotransferase, EC 2.7.1.48
   UTP + Cytidine <=> UDP + CMP + H+  (cytosol)
   Genes: pra:PALO_02340 or bfa:Bfae_21220

47. ATP:cytidine 5'-phosphotransferase, EC 2.7.1.-, 2.7.1.213, 2.7.1.48
   ATP + Cytidine <=> ADP + CMP + H+  (cytosol)
   Genes: pra:PALO_02340 or bfa:Bfae_21220

48. GTP:cytidine 5'-phosphotransferase, EC 2.7.1.-, 2.7.1.48
   GTP + Cytidine <=> GDP + CMP + H+  (cytosol)
   Genes: pra:PALO_02340 or bfa:Bfae_21220

49. Cytidylate Kinase, EC 2.7.4.14, 2.7.4.25
   CMP + ATP + H+ <=> ADP + CDP  (cytosol)
   Genes: pra:PALO_04915

50. ATP:CDP phosphotransferase, EC 2.7.4.6
   ATP + CDP <=> ADP + CTP  (cytosol)
   Genes: pra:PALO_06780

51. P1,P4-Bis(5'-Uridyl)-Tetraphosphate Uridylohydrolase, EC 3.6.1.17
   UppppU + H2O => UTP + H+ + UMP  (cytosol)
   Genes: tth:TT_C1859

52. ATP:UDP phosphotransferase, EC 2.7.4.6
   ATP + UDP <=> ADP + UTP  (cytosol)
   Genes: pra:PALO_06780

53. CTP synthase, EC 6.3.4.2
   H2O + ATP + L-Glutamine + UTP => ADP + Phosphate + L-Glutamate + CTP + 2 H+  (cytosol)
   Genes: pra:PALO_04120

54. Utp:Ammonia Ligase (Adp-Forming), EC 6.3.4.2
   ATP + NH3 + UTP => ADP + Phosphate + CTP + 2 H+  (cytosol)
   Genes: pra:PALO_04120

55. 5'-Nucleotidase (Dcmp), EC 3.1.3.-, 3.1.3.5
   H2O + dCMP => Deoxycytidine + Phosphate  (cytosol)
   Genes: bana:BARAN1_0251 or muz:H4N58_00310 or bln:Blon_2163 or orm:HTY61_18995 or pra:PALO_00590

56. Cytidine-5'-Monophosphate Phosphohydrolase, EC 3.1.3.5, 3.1.3.91
   H2O + CMP => Phosphate + Cytidine  (cytosol)
   Genes: bana:BARAN1_0251 or muz:H4N58_00310 or bln:Blon_2163 or orm:HTY61_18995 or pra:PALO_00590

57. Atp:2'-Deoxy-5-Hydroxymethylcytidine-5'-Diphosphate Phosphotransferase, EC 2.7.4.6
   2'-Deoxy-5-hydroxymethylcytidine-5'-diphosphate + ATP <=> 2'-Deoxy-5-hydroxymethylcytidine-5'-triphosphate + ADP  (cytosol)
   Genes: pra:PALO_06780

58. CARBPSYN-RXN, EC 6.3.5.5
   H2O + 2 ATP + L-Glutamine + H2CO3 => 2 ADP + Phosphate + L-Glutamate + 2 H+ + Carbamoylphosphate  (cytosol)
   Genes: haxi:HAALTHF_04080n or pra:PALO_06060 or pra:PALO_06055

59. ASPCARBTRANS-RXN, EC 2.1.3.2
   Carbamoylphosphate + L-Aspartate => N-Carbamoyl-L-aspartate + Phosphate + H+  (cytosol)
   Genes: pra:PALO_06070

60. Dihydroorotase, EC 3.5.2.3
   H+ + N-Carbamoyl-L-aspartate <=> S-Dihydroorotate + H2O  (cytosol)
   Genes: pra:PALO_06065 or crd:CRES_1105

61. (S)-Dihydroorotate:Nad+ Oxidoreductase, EC 1.3.1.14, 1.3.3.2
   NAD + S-Dihydroorotate <=> Orotate + NADH + H+  (cytosol)
   Genes: pra:PALO_06045

62. OPRT, EC 2.4.2.10
   Orotidylic acid + PPi + H+ <=> PRPP + Orotate  (cytosol)
   Genes: pra:PALO_06035

63. Dihydroorotate Dehydrogenase (Ambiguous), EC 1.3.3.1, 1.3.98.1
   O2 + S-Dihydroorotate => H2O2 + Orotate  (cytosol)
   Genes: pra:PALO_09840

64. ODCase, EC 4.1.1.23
   H+ + Orotidylic acid => CO2 + UMP  (cytosol)
   Genes: pra:PALO_06040

65. Beta-ureidopropionase, EC 3.5.1.6
   3-Ureidopropanoate + H2O + 2 H+ => beta-Alanine + CO2 + NH3  (cytosol)
   Genes: pra:PALO_00060

66. 3-Ureidoisobutyrate amidohydrolase, EC 3.5.1.6
   3-Ureidoisobutyrate + H2O + 2 H+ => L-3-Amino-isobutyrate + CO2 + NH3  (cytosol)
   Genes: pra:PALO_00060